One subsystem of JX_bin_7_pep (JianfengLiu1/Biohydrogen_GEMs_iMeta), a genome-scale metabolic model of an organism or community that the file does not name: 4 reactions and 3 genes.
The model file names no subsystems; reactions are grouped by the subsystem or pathway that their identifiers have in BiGG, VMH, KEGG or MetaCyc, so a group may be only a fragment of its pathway.

1. ALAS
   Glycine + H+ + Succinyl-CoA ⇌ 5-Amino-4-oxopentanoate + CO2 + CoA  (cytosol)

2. CHOLD3
   Choline + NADP+ → Betaine aldehyde + H+ + NADPH  (cytosol)
   Genes: JX_bin_7_GM000491

3. Glycine-cleavage complex, EC 1.4.4.2
   Glycine + H+ + Lipoylprotein S2X → S Aminomethyldihydrolipoylprotein CH6NS2X + CO2  (cytosol)
   Genes: JX_bin_7_GM001492
   KEGG R03425; MetaNetX MNXR100067

4. 2-Oxobutanoate dehydrogenase, cytosolic
   2-Oxobutanoate + CoA + NAD+ → CO2 + NADH + Propanoyl-CoA  (cytosol)
   Genes: JX_bin_7_GM000211
   Rhea 33223, 33224; MetaNetX MNXR102133

Subsystem: Glycine, serine and threonine metabolism